One subsystem of Zm_model_april_27_anaerobic_GF_2026 (nnguyen3/Zmobilis-OptKnock), a genome-scale metabolic model of Zymomonas mobilis subsp. mobilis ZM4 = ATCC 31821: 19 reactions and 24 genes.

reaction | equation | compartment | EC | gene rule | PMID
HCO3 equilibration reaction | H2O + CO2 ⇌ H+ + Bicarbonate | cytosol | 4.2.1.1 | ZMO1_ZMO1133 or ZMO1_ZMO0546 | -
Cyanide sulfurtransferase | Hydrogen cyanide + Thiosulfate → Thiocyanate + H+ + Sulfite | cytosol | 2.8.1.1 | ZMO1_ZMO0327 or ZMO1_ZMO1460 | -
Superoxide dismutase | 2 H+ + 2 Superoxide anion → O2 + Hydrogen peroxide | cytosol | 1.15.1.1 | ZMO1_ZMO1060 or ZMO1_ZMO1060 | -
Catalase | 2 Hydrogen peroxide → O2 + 2 H2O | cytosol | 1.11.1.21, 1.11.1.6 | ZMO1_ZMO0918 | -
Choline dehydrogenase | NAD+ + Choline → H+ + Betaine aldehyde + NADH | cytosol | 1.1.1, 1.1.1.1 | ZMO1_ZMO1596 or ZMO1_ZMO1771 or ZMO1_ZMO1285 and ZMO1_ZMO1184 | -
Betaine-aldehyde dehydrogenase | NAD+ + H2O + Betaine aldehyde → 2 H+ + Glycine betaine + NADH | cytosol | 1.2.1.8 | ZMO1_ZMO1272 or ZMO1_ZMO1754 | -
Betaine-aldehyde dehydrogenase | NADP+ + H2O + Betaine aldehyde → 2 H+ + Glycine betaine + NADPH | cytosol | 1.2.1.8 | ZMO1_ZMO1272 or ZMO1_ZMO1754 | -
Glutaredoxin reductase | 2 Reduced glutathione + Glutaredoxin (oxidized) → Glutaredoxin (reduced) + Oxidized glutathione | cytosol | 1.8.4.2 | ZMO1_ZMO0070 or ZMO1_ZMO0573 | -
Trans-aconitate methyltransferase | S-Adenosyl-L-methionine + Trans-Aconitate → S-Adenosyl-L-homocysteine + E-3-carboxy-2-pentenedioate 6-methyl ester | cytosol | 2.1.1.144 | ZMO1_ZMO1915 | -
Apolipoprotein N-acyltransferase (phosphatidylethanolamine, periplasm) | Applipoprotein + Phosphatidylethanolamine (dihexadecanoyl, n-C16:0) → Lipoprotein + 2-Acyl-sn-glycero-3-phosphoethanolamine (n-C16:0) | periplasm | - | ZMO1_ZMO0271 | -
Apolipoprotein N-acyltransferase (phosphatidylglycerol, periplasm) | Applipoprotein + Phosphatidylglycerol (dihexadecanoyl, n-C16:0) → Lipoprotein + 2-Acyl-sn-glycero-3-phosphoglycerol (n-C16:0) | periplasm | - | ZMO1_ZMO0271 | -
Hydrogen peroxide reductase (thioredoxin) | Hydrogen peroxide + Reduced thioredoxin → Oxidized thioredoxin + 2 H2O | cytosol | 1.11.1.15, 1.11.1.16 | ((ZMO1_ZMO1142 and ZMO1_ZMO1732) or (ZMO1_ZMO1142 and ZMO1_ZMO1732)) and (ZMO1_ZMO1097) | -
DsbC:glutathione thiotransferase | Protein disulfide isomerase II (oxidized) + 2 Reduced glutathione → Protein disulfide isomerase II (reduced) + Oxidized glutathione | periplasm | - | ZMO1_ZMO0191 | -
DsbG:glutathione thiotransferase | Periplasmic disulfide isomerase/thiol-disulphide oxidase (oxidized) + 2 Reduced glutathione → Oxidized glutathione + Periplasmic disulfide isomerase/thiol-disulphide oxidase (reduced) | periplasm | - | ZMO1_ZMO0191 | -
DsbA protein reoxidation reaction (anaerobic) | Periplasmic protein disulfide isomerase I (reduced) [periplasm] + Menaquinone 8 [cytosol] → Periplasmic protein disulfide isomerase I (oxidized) [periplasm] + Menaquinol 8 [cytosol] | several | - | - | -
DsbD reductase | Fused thiol:disulfide interchange protein (oxidized) + Reduced thioredoxin → Fused thiol:disulfide interchange protein (reduced) + Oxidized thioredoxin | cytosol | - | ZMO1_ZMO1097 and ZMO1_ZMO1705 | -
NADH peroxidase | H+ + Hydrogen peroxide + NADH → NAD+ + 2 H2O | cytosol | 1.11.1.1 | ZMO1_ZMO1655 or ZMO1_ZMO1732 | -
Flavodoxin reductase (NADPH) | 2 Flavodoxin semi oxidized + NADPH → 2 Flavodoxin reduced + H+ + NADP+ | cytosol | - | ZMO1_ZMO1753 and ZMO1_ZMO1851 | -
DsbA protein reoxidation reaction (aerobic) | Periplasmic protein disulfide isomerase I (reduced) [periplasm] + Ubiquinone-10 [cytosol] → Periplasmic protein disulfide isomerase I (oxidized) [periplasm] + Ubiquinol-10 [cytosol] | several | - | - | -

Subsystem: Unassigned